Secondary Metabolites: Trehalose Biosynthesis and Metabolism (SMP0449004)

Organism: Klebsiella pneumoniae BIDMC 31
Category: Metabolite Pathway / Metabolic
Propagated by homology from SMP0000984

Description:
Threhalose biosynthesis begins with an Alpha-D-glucose-1-phosphate interacting with an ATP through a glucose-1-phosphate adenylyltransferase resulting in the release of a pyrophosphate and an ADP-glucose. The latter compound interacts in a reversible reaction with an amylose through a glycogen synthase resulting in the release of an ADP and an amylose. Amylose then interacts in a reversible reaction with 1,4-α-glucan branching enzyme resulting in a glycogen Glycogen can also be produced by a reversible reaction with Amylose through a maltodextrin phosphorylase, releasing a phosphate and a glycogen. Glycogen is then transformed into trehalose through a glycogen debranching enzyme. Alpha Alpha Trehalose can be degraded by reacting with with a water molecule through a cytoplasmic trehalase resulting in the release of a Beta-D-glucose and an Alpha-D-glucose.phosphorylated resulting in a Beta-D-glucose 6-phosphate. This compound is phosphorylated and can then join glycolysis Alpha Alpha Trehalose can be degraded in the periplasmic space by reacting with with a water molecule through a periplasmic trehalase resulting in the release of a Beta-D-glucose and an Alpha-D-glucose. The beta-D-glucose can be transported into the cytosol through a PTS permease where it is phosphorylated resulting in a Beta-D-glucose 6-phosphate. This compound can then join glycolysis